Reactions with no subsystem in Lactiplantibacillus plantarum WCFS1 (part 9 of 10)
Subsystem of community_model_Steady_com (Aruldoss-Immanuel/Community_model), a genome-scale metabolic model of Lactiplantibacillus plantarum WCFS1. It holds 2137 reactions and 1728 genes.

1730. 3-hydroxyisobutyrate dehydrogenase, EC 1.1.1.31
   3-Hydroxy-2-methylpropanoate + NAD+ → 2-Methyl-3-oxopropanoate + H+ + NADH  (cytosol)
   Genes: lp_2548

1731. Hydroxymethylglutaryl CoA reductase, EC 1.1.1.34
   (R)-Mevalonate + CoA + 2 NADP+ ⇌ Hydroxymethylglutaryl-CoA + 2 H+ + 2 NADPH  (cytosol)
   Genes: lp_0447

1732. 4-hydroxyphenylacetate 3-monooxygenase, EC 1.14.13.3
   4-Hydroxyphenylacetate + H+ + NADH + O2 → 3,4-Dihydroxyphenylacetate + H2O + NAD+  (cytosol)
   Genes: lp_0070 or lp_0071

1733. lactase, EC 3.2.1.23
   Lactose + H2O → D-Galactose + D-Glucose  (cytosol)
   Genes: (lp_3483 and lp_3484) or lp_3629

1734. aldose 1-epimerase, EC 5.1.3.3
   D-Galactose ⇌ alpha-D galactose  (cytosol)
   Genes: lp_1731 or lp_3487 or lp_0826 or lp_1843

1735. galactokinase, EC 2.7.1.6
   alpha-D galactose + ATP → alpha-D-Galactose 1-phosphate + ADP + H+  (cytosol)
   Genes: lp_3482

1736. galactokinase
   D-Galactose + ATP → H+ + ADP + alpha-D-Galactose 1-phosphate  (cytosol)
   Genes: BT_0370

1737. mannase
   "mannotriose (beta-1,4)" + H2O ⇌ D-Galactose + Melibiose  (cytosol)
   Genes: BT_1871 or BT_2851 or BT_3065 or BT_3131 or BT_3133 or BT_3410

1738. a-galactosidase (stachyose)
   Stachyose + H2O ⇌ D-Galactose + Raffinose  (cytosol)
   Genes: BT_1871 or BT_2851 or BT_3065 or BT_3131 or BT_3133 or BT_3410

1739. Galactokinase
   ATP + D-Galactose → ADP + alpha-D-Galactose 1-phosphate + H+  (cytosol)
   Genes: BT_0370 Closed in the default model.

1740. Galactose oxidase
   H2O + O2 + D-Galactose → D-Galactonate + H+ + Hydrogen peroxide  (cytosol)
   Genes: BT_4040 or BT_4632 Closed in the default model.

1741. Raffinose galactohydrolase, EC 3.2.1.22
   Raffinose + H2O → Sucrose + D-Galactose  (cytosol)
   Genes: lp_3485

1742. alpha-glucoside glucohydrolase, EC 3.2.1.48
   H2O + Sucrose → D-Fructose + D-Glucose  (cytosol)
   Genes: lp_3220

1743. fructokinase, EC 2.7.1.56
   ATP + D-Fructose → D-Fructose 6-phosphate + ADP + H+  (cytosol)
   Genes: lp_0184 or lp_3637

1744. Mannitol dehydrogenase, EC 1.1.1.67
   H+ + NADH + D-Fructose → mnl + NAD+  (cytosol)
   Genes: lp_3545

1745. hexokinase (D-fructose:ATP)
   D-Fructose + ATP → D-Fructose 6-phosphate + ADP + H+  (cytosol)
   Genes: BT_1757 or BT_3305

1746. sucrose hydrolyzing enzyme
   H2O + Sucrose → D-Fructose + D-Glucose  (cytosol)
   Genes: BT_1765

1747. "aldose 1-epimerase (glucose), reversible"
   beta D-glucose ⇌ D-Glucose  (cytosol)
   Genes: BT_0372 or BT_0356 or BT_2849 or BT_3529 or BT_3532

1748. xylose isomerase
   D-Glucose → D-Fructose  (cytosol)
   Genes: BT_0793 Closed in the default model.

1749. hexokinase (D-glucose:ATP)
   ATP + D-Glucose → D-Glucose 6-phosphate + ADP + H+  (cytosol)
   Genes: BT_2430

1750. "sucrose:1,4-alpha-D-glucan 4-alpha-D-glucosyltransferase"
   Sucrose → D-Fructose  (cytosol)
   Genes: BT_2873 Closed in the default model.

1751. invertase, cytoplasmic, EC 3.2.1.26
   H2O + Raffinose → D-Fructose + Melibiose  (cytosol)
   Genes: lp_0187

1752. a-galactosidase (melibiose), EC 3.2.1.22
   Melibiose + H2O → D-Glucose + D-Galactose  (cytosol)
   Genes: lp_3485

1753. a-galactosidase (melibiose)
   Melibiose + H2O → D-Galactose + D-Glucose  (cytosol)
   Genes: BT_1871 or BT_2851 or BT_3065 or BT_3131 or BT_3133 or BT_3410

1754. Raffinose galactohydrolase
   Raffinose + H2O → Sucrose + D-Galactose  (cytosol)
   Genes: BT_1871 or BT_2851 or BT_3065 or BT_3131 or BT_3133 or BT_3410

1755. raffinose hydrolyzing enzyme
   H2O + Raffinose → D-Fructose + Melibiose  (cytosol)
   Genes: BT_1765

1756. mevalonate kinase, EC 2.7.1.36
   ATP + (R)-Mevalonate → (R)-5-Phosphomevalonate + ADP + H+  (cytosol)
   Genes: lp_1735

1757. phosphomevalonate kinase, EC 2.7.4.2
   ATP + (R)-5-Phosphomevalonate → ADP + (R)-5-Diphosphomevalonate  (cytosol)
   Genes: lp_1733

1758. diphosphomevalonate decarboxylase, EC 4.1.1.33
   (R)-5-Diphosphomevalonate + ATP → ADP + Phosphate + CO2 + Isopentenyl diphosphate  (cytosol)
   Genes: lp_1734

1759. myo-inositol 1-phosphatase, EC 3.1.3.25
   1D-myo-Inositol 1-phosphate + H2O → Phosphate + myo-Inositol  (cytosol)
   Genes: lp_2147

1760. methylthioadenosine nucleosidase, EC 3.2.2.16
   5-Methylthioadenosine + H2O → 5-Methylthio-D-ribose + Adenine  (cytosol)
   Genes: lp_2181

1761. NAD kinase, EC 2.7.1.23
   ATP + NAD+ → ADP + H+ + NADP+  (cytosol)
   Genes: lp_2222

1762. NAD nucleosidase, EC 3.2.2.5
   H2O + NAD+ → Nicotinamide + H+ + ADPribose  (cytosol)

1763. ADP-ribose diphosphatase, EC 3.6.1.13
   ADPribose + H2O → alpha-D-Ribose 5-phosphate + 2 H+ + AMP  (cytosol)
   Genes: lp_2183 or lp_1790 or lp_2762

1764. nucleoside-diphosphate kinase (ATP:GDP), EC 2.7.4.6
   ATP + GDP ⇌ ADP + GTP  (cytosol)
   Genes: lp_0242

1765. nh4 Dissociation
   Ammonium ⇌ Ammonia + H+  (cytosol)

1766. NADH oxidase (H2O2 forming), EC 1.6.3.3
   H+ + NADH + O2 → NAD+ + Hydrogen peroxide  (cytosol)
   Genes: lp_0760 or lp_0766 or lp_1925 or lp_1941 or lp_3449 or lp_1350 or pWCFS103_16

1767. 2-nitropropane dioxygenase, EC 1.13.11.32
   2 2-Nitropropane + O2 → 2 H+ + 2 Acetone + 2 Nitrite  (cytosol)
   Genes: lp_0912

1768. NADH peroxidase, EC 1.11.1.1
   H+ + NADH + Hydrogen peroxide → 2 H2O + NAD+  (cytosol)
   Genes: lp_2544 or lp_1445

1769. 5'-nucleotidase (CMP), EC 3.1.3.5
   H2O + CMP → Phosphate + Cytidine  (cytosol)
   Genes: lp_2237

1770. cytidine kinase (ATP), EC 2.7.1.48
   Cytidine + ATP → ADP + H+ + CMP  (cytosol)
   Genes: lp_1562

1771. cytidine kinase (GTP), EC 2.7.1.48
   GTP + Cytidine → H+ + GDP + CMP  (cytosol)
   Genes: lp_1562

1772. ATPcytidine 5-phosphotransferase
   Cytidine + ATP → CMP + H+ + ADP  (cytosol)
   Genes: BT_0184 or BT_2527

1773. cytidine kinase (GTP)
   Cytidine + GTP → CMP + GDP + H+  (cytosol)
   Genes: BT_0184 or BT_2527

1774. cytidine deaminase
   Cytidine + H+ + H2O → Ammonium + Uridine  (cytosol)
   Genes: BT_1539

1775. 5'-nucleotidase (AMP), EC 3.1.3.5
   H2O + AMP → Phosphate + Adenosine  (cytosol)
   Genes: lp_2237

1776. GTP hydrolase, EC 3.6.1.15
   H2O + GTP → H+ + Phosphate + GDP  (cytosol)
   Genes: lp_2094 or lp_2119 or lp_0896 or lp_1687

1777. Nucleoside triphosphate pyrophosphorylase (xtp), EC 3.6.1.19
   XTP + H2O → H+ + Diphosphate + Xanthosine 5-phosphate  (cytosol)
   Genes: lp_2267

1778. Nucleoside triphosphate pyrophosphorylase (gtp), EC 3.6.1.19
   H2O + GTP → H+ + Diphosphate + GMP  (cytosol)
   Genes: lp_0119 or lp_2114

1779. Nucleoside triphosphate pyrophosphorylase (atp), EC 3.6.1.19
   ATP + H2O → H+ + AMP + Diphosphate  (cytosol)
   Genes: lp_0119 or lp_2114

1780. nitrate reductase (NADH), EC 1.7.1.1
   H+ + NADH + Nitrate → H2O + NAD+ + Nitrite  (cytosol)
   Genes: lp_1497 and lp_1498 and lp_1499 and lp_1500

1781. nitrate reductase (NADPH), EC 1.7.1.3
   H+ + NADPH + Nitrate → H2O + NADP+ + Nitrite  (cytosol)
   Genes: lp_1497 and lp_1498 and lp_1499 and lp_1500

1782. orotidine-5'-phosphate decarboxylase, EC 4.1.1.23
   Orotidine 5-phosphate + H+ → CO2 + UMP  (cytosol)
   Genes: lp_2698

1783. 3-octaprenyl-4-hydroxybenzoate carboxy-lyase, EC 4.1.1.98
   3-Octaprenyl-4-hydroxybenzoate + H+ → 2-Octaprenylphenol + CO2  (cytosol)
   Genes: lp_0271

1784. 3',5'-cyclic-nucleotide phosphodiesterase, EC 3.1.4.17
   cAMP + H2O → H+ + AMP  (cytosol)
   Genes: lp_3251

1785. 3',5'-cyclic-nucleotide phosphodiesterase, EC 3.1.4.17
   3,5-Cyclic dAMP + H2O → H+ + dAMP  (cytosol)
   Genes: lp_3251

1786. 3',5'-cyclic-nucleotide phosphodiesterase, EC 3.1.4.17
   3,5-Cyclic IMP + H2O → H+ + IMP  (cytosol)
   Genes: lp_3251

1787. 3',5'-cyclic-nucleotide phosphodiesterase, EC 3.1.4.17
   3,5-Cyclic GMP + H2O → H+ + GMP  (cytosol)
   Genes: lp_3251

1788. 3',5'-cyclic-nucleotide phosphodiesterase, EC 3.1.4.17
   3,5-Cyclic CMP + H2O → H+ + CMP  (cytosol)
   Genes: lp_3251

1789. 6-phospho-beta-glucosidase, EC 3.2.1.86
   H2O + 6-Phospho-beta-D-glucosyl-(1,4)-D-glucose → D-Glucose 6-phosphate + D-Glucose  (cytosol)
   Genes: lp_3011 or lp_0440 or lp_2777 or lp_2778 or lp_0906 or lp_1401 or lp_3132 or lp_3512 or lp_3525 or lp_3526

1790. phosphoglycolate phosphatase, EC 3.1.3.18
   2-Phosphoglycolate + H2O → Phosphate + Glycolate  (cytosol)
   Genes: lp_0872 or lp_3544 or lp_1932

1791. phosphomannomutase, EC 5.4.2.8
   D-Mannose 1-phosphate ⇌ D-Mannose 6-phosphate  (cytosol)
   Genes: lp_0764

1792. phosphomannomutase
   D-Mannose 1-phosphate ⇌ D-Mannose 6-phosphate  (cytosol)
   Genes: BT_3950 or BT_1548

1793. pantothenate kinase, EC 2.7.1.33
   (R)-Pantothenate + ATP → D-4-Phosphopantothenate + ADP + H+  (cytosol)
   Genes: lp_0913

1794. inorganic diphosphatase, EC 3.6.1.1
   H2O + Diphosphate → H+ + 2 Phosphate  (cytosol)
   Genes: lp_1837

1795. polyphosphate kinase, EC 2.7.4.1
   ATP + Diphosphate → ADP + Inorganic triphosphate  (cytosol)
   Genes: lp_0842

1796. precursor Z synthase
   GTP → Diphosphate + Precursor Z in molybdenum cofactor biosynthesis  (cytosol)
   Genes: lp_1480 and lp_1492 and lp_1495

1797. L-ribulokinase (ribitol), EC 2.7.1.16
   Ribitol + ATP → ADP + H+ + D-Ribitol 5-phosphate  (cytosol)
   Genes: lp_3556

1798. L-rhamnose isomerase, EC 5.3.1.14
   L-Rhamnose ⇌ L-Rhamnulose  (cytosol)
   Genes: lp_3593

1799. rhamnulokinase, EC 2.7.1.5
   ATP + L-Rhamnulose → L-Rhamnulose 1-phosphate + ADP + H+  (cytosol)
   Genes: lp_3595

1800. L-rhamnose isomerase
   L-Rhamnose ⇌ L-Rhamnulose  (cytosol)
   Genes: BT_3764

1801. rhamnulokinase
   ATP + L-Rhamnulose → ADP + H+ + L-Rhamnulose 1-phosphate  (cytosol)
   Genes: BT_3763

1802. L-iditol 2-dehydrogenase, EC 1.1.1.14
   L-Iditol + NAD+ ⇌ L-Sorbose + H+ + NADH  (cytosol)
   Genes: lp_3545

1803. D-sorbitol dehydrogenase, EC 1.1.1.14
   D-Sorbitol + NAD+ → H+ + NADH + D-Fructose  (cytosol)
   Genes: lp_3545

1804. L-sorbitol dehydrogenase (L-sorbose-producing), EC 1.1.1.14
   L-Sorbitol + NAD+ → H+ + NADH + L-Sorbose  (cytosol)
   Genes: lp_3545

1805. succinyl-diaminopimelate desuccinylase, EC 3.5.1.18
   N-Succinyl-LL-2,6-diaminoheptanedioate + H2O → LL-2,6-Diaminoheptanedioate + Succinate  (cytosol)
   Genes: lp_2855 or lp_1923

1806. D-serine deaminase, EC 4.3.1.18
   D-Serine → Pyruvate + Ammonium  (cytosol)
   Genes: lp_2776

1807. L(+)-tartrate dehydratase, EC 4.2.1.32
   L-tartarate → H2O + Oxaloacetate  (cytosol)
   Genes: lp_1089 and lp_1090

1808. tyrosine phenol-lyase, EC 4.1.99.2
   L-Tyrosine + H2O → Pyruvate + Ammonium + Phenol  (cytosol)

1809. trehalose-6-phosphate hydrolase, EC 3.2.1.93
   alpha,alpha-Trehalose 6-phosphate + H2O → D-Glucose 6-phosphate + D-Glucose  (cytosol)
   Genes: lp_0263

1810. alpha,alpha-trehalase, EC 3.2.1.28
   Trehalose + H2O → 2 D-Glucose  (cytosol)
   Genes: lp_3573

1811. undecaprenol kinase, EC 2.7.1.66
   Undecaprenol + ATP → ADP + H+ + Undecaprenyl phosphate  (cytosol)
   Genes: lp_3407

1812. alpha-xylosidase YicI, EC 3.2.1.177
   xyloside + H2O → xyl-D  (cytosol)
   Genes: lp_3534

1813. xylose isomerase, EC 5.3.1.5
   xyl-D ⇌ xylu-D  (cytosol)
   Genes: lp_2502

1814. (R)-Mevalonate:NAD+ oxidoreductase (CoA-acetylating), EC 1.1.1.88
   CoA + 2 NAD+ + (R)-Mevalonate → 2 H+ + 2 NADH + Hydroxymethylglutaryl-CoA  (cytosol)
   Genes: lp_0447

1815. Quinone reductase, EC 1.6.5.5
   H+ + NADPH + Ubiquinone-8 ⇌ NADP+ + Ubiquinol-8  (cytosol)
   Genes: lp_1521

1816. 3-hydroxyisobutyrate dehydrogenase, EC 1.1.1.31
   3hisob + NAD+ → mmtsa + H+ + NADH  (cytosol)
   Genes: lp_2548

1817. Acyl CoA hydrolase
   c11mdd2coa + H2O ⇌ c11mdd2ena + CoA  (cytosol)
   Genes: lp_1686

1818. Indole 3 acetamide amidohydrolase, EC 3.5.1.4
   iad + H2O → ind3ac + Ammonium  (cytosol)
   Genes: lp_0433

1819. Acetamide amidohydrolase, EC 3.5.1.4
   ad + H2O → Acetate + Ammonium  (cytosol)
   Genes: lp_0433

1820. L Arabitol NADP 1 oxidoreductase, EC 1.1.1.21
   H+ + NADPH + L-Arabinose ⇌ abt + NADP+  (cytosol)
   Genes: lp_3403

1821. 2-deoxy-D-gluconate 3-dehydrogenase, EC 1.1.1.125
   2dglcn + NAD+ → 3ddgc + H+ + NADH  (cytosol)
   Genes: lp_3500

1822. 2,5-didehydrogluconate reductase, EC 1.1.1.274
   25dkglcn + H+ + NADPH → 2dhguln + NADP+  (cytosol)
   Genes: lp_0221

1823. galactarate hydro lyase 5 dehydro 4 deoxy D glucarate forming, EC 4.2.1.42
   galct-D → 5dh4dglc + H2O  (cytosol)
   Genes: lp_1189

1824. Galactitol 1 phosphate NAD oxidoreductase, EC 1.1.1.251
   NAD+ + Galactitol 1-phosphate ⇌ H+ + NADH + D Tagatose 6 phosphate  (cytosol)
   Genes: lp_3545

1825. Phosphofructokinase, EC 2.7.1.11
   D Tagatose 6 phosphate + ATP → D Tagatose 1 6 biphosphate + ADP + H+  (cytosol)
   Genes: lp_1898

1826. GTP 8 9 hydrolase, EC 3.5.4.29
   H2O + H+ + GTP → faptp  (cytosol)
   Genes: lp_3334

1827. R05549, EC 3.2.1.22
   manntri + H2O → 11 H+ + D-Galactose + Melibiose  (cytosol)
   Genes: lp_3485

1828. NADH oxidase (H2O forming), EC 1.6.3.3
   2 H+ + 2 NADH + O2 → 2 H2O + 2 NAD+  (cytosol)
   Genes: lp_2544

1829. Stachyose galactohydrolase
   styse + H2O → 14 H+ + D-Galactose + Raffinose  (cytosol)
   Genes: lp_3485

1830. aminopeptidase (pro-gly), EC 3.4.11.2
   progly + H2O → Glycine + L-Proline  (cytosol)
   Genes: lp_0937

1831. 4,4'-diapophytoene:FAD oxidoreductase, EC 1.3.8.2
   dpptn + 4 H+ + 4 FAD ⇌ dplcpn + 4 FADH2  (cytosol)
   Genes: lp_3262

1832. Epimelibiose galactohydrolase, EC 3.2.1.22
   epm + H2O → man + D-Galactose  (cytosol)
   Genes: lp_3485

1833. hexokinase (mannose:ATP)
   ATP + man → ADP + D-Mannose 6-phosphate  (cytosol)
   Genes: lp_1573

1834. hexokinase (D-mannose:ATP)
   man + ATP → D-Mannose 6-phosphate + ADP + H+  (cytosol)
   Genes: BT_2430

1835. 1-alpha-D-Galactosyl-myo-inositol galactohydrolase, EC 3.2.1.22
   1Dgali + H2O → D-Galactose + myo-Inositol  (cytosol)
   Genes: lp_3485

1836. GDP diphosphokinase, EC 2.7.6.5
   ATP + GDP → ppgpp + AMP  (cytosol)
   Genes: lp_1987

1837. Galactosylglycerol galactohydrolase, EC 3.2.1.22
   ggl + H2O → Glycerol + D-Galactose  (cytosol)
   Genes: lp_3485

1838. 1,4-beta-D-Glucan glucohydrolase, EC 3.2.1.21
   cellulose + 3 H2O → 4 D-Glucose  (cytosol)
   Genes: lp_0440 or lp_3512

1839. carboxylic acid dissociation, EC 4.2.1.1
   H2O + CO2 ⇌ h2co3  (cytosol)
   Genes: lp_2736

1840. 3-carboxy-cis,cis-muconate cycloisomerase, EC 5.5.1.2
   3cmuc + H+ ⇌ 4cml  (cytosol)
   Genes: lp_3269

1841. 4-carboxymuconolactone decarboxylase, EC 4.1.1.44
   4cml + H+ → 5-Oxo-4,5-dihydrofuran-2-acetate + CO2  (cytosol)
   Genes: lp_2852

1842. 4-carboxymuconolactone decarboxylase
   4cml → 5-Oxo-4,5-dihydrofuran-2-acetate + CO2 + H+  (cytosol)
   Genes: BT_1393

1843. 2-keto-4-pentenoate hydratase, EC 4.2.1.80
   op4en + H2O ⇌ 4h2opntn  (cytosol)
   Genes: lp_3666

1844. serine-type D-Ala-D-Ala carboxypeptidase, EC 3.4.16.4
   peptido1_LME + H2O → peptido_LME + D-Alanine  (cytosol)
   Genes: lp_1010 or lp_3189

1845. Squalene synthase, EC 2.5.1.21
   H+ + NADPH + 2 fardp ⇌ sql + NADP+ + 2 Diphosphate  (cytosol)
   Genes: lp_3263

1846. trehalase, extracellular, EC 3.2.1.28
   Trehalose → 2 D-Glucose + H2O  (extracellular space)
   Genes: lp_0193

1847. chitinase, extracellular, EC 3.2.1.14
   chtn + 2 H2O → 3 N-Acetyl-D-glucosamine  (extracellular space)
   Genes: lp_1138 or lp_2645 or lp_3093

1848. 1,4-alpha-D-Glucan glucanohydrolase, EC 3.2.1.1
   H2O + strch → strch2 + D-Glucose  (cytosol)
   Genes: lp_0174 or lp_3534

1849. oligo-1,6-glucosidase, EC 3.2.1.10
   H2O + strch2 → D-Glucose + Maltose  (cytosol)
   Genes: lp_0174 or lp_3534

1850. alpha-glucosidase, EC 3.2.1.20
   H2O + Maltose → 2 D-Glucose  (cytosol)
   Genes: lp_0174 or lp_3534

1851. Amylomaltase (maltotetraose)
   Maltotetraose + Maltose → Maltopentaose + D-Glucose  (cytosol)
   Genes: BT_2146

1852. Amylomaltase (maltopentaose)
   Maltose + Maltopentaose → D-Glucose + Maltohexaose  (cytosol)
   Genes: BT_2146

1853. Amylomaltase (maltohexaose)
   Maltohexaose + Maltose → Maltoheptaose + D-Glucose  (cytosol)
   Genes: BT_2146

1854. Maltodextrin glucosidase (maltoheptaose)
   H2O + Maltoheptaose → D-Glucose + Maltohexaose  (cytosol)
   Genes: BT_3086 or BT_3294 or BT_0683 or BT_0132 or BT_1871 or BT_2620 or BT_3163 or BT_3299

1855. Maltodextrin glucosidase (maltohexaose)
   H2O + Maltohexaose → D-Glucose + Maltopentaose  (cytosol)
   Genes: BT_3086 or BT_3294 or BT_0683 or BT_0132 or BT_1871 or BT_2620 or BT_3163 or BT_3299

1856. Maltodextrin glucosidase (maltopentaose)
   H2O + Maltopentaose → D-Glucose + Maltotetraose  (cytosol)
   Genes: BT_3086 or BT_3294 or BT_0683 or BT_0132 or BT_1871 or BT_2620 or BT_3163 or BT_3299

1857. Maltodextrin glucosidase (maltotetraose)
   H2O + Maltotetraose → Maltotriose + D-Glucose  (cytosol)
   Genes: BT_3086 or BT_3294 or BT_0683 or BT_0132 or BT_1871 or BT_2620 or BT_3163 or BT_3299

1858. Amylomaltase (maltotriose)
   Maltotriose + Maltose → D-Glucose + Maltotetraose  (cytosol)
   Genes: BT_2146

1859. Maltodextrin glucosidase (maltotriose)
   H2O + Maltotriose → D-Glucose + Maltose  (cytosol)
   Genes: BT_3086 or BT_3294 or BT_0683 or BT_0132 or BT_1871 or BT_2620 or BT_3163 or BT_3299

1860. beta-fructofuranosidase(Kestose), EC 3.2.1.26
   H2O + kesto6p → Sucrose 6-phosphate + D-Fructose  (cytosol)
   Genes: lp_0187

1861. beta-fructofuranosidase, EC 3.2.1.26
   Sucrose 6-phosphate + H2O → D-Fructose + D-Glucose 6-phosphate  (cytosol)
   Genes: lp_0187

1862. Beta lactamase
   Penicillin + H2O → Penicilloic acid + H+  (cytosol)
   Genes: BT_4507

1863. Uroporphyrinogen-III synthase
   Hydroxymethylbilane ⇌ Uroporphyrinogen III + H2O  (cytosol)
   Genes: BT_3226

1864. Uroporphyrinogen decarboxylase (uroporphyrinogen III)
   4 H+ + Uroporphyrinogen III → 4 CO2 + Coproporphyrinogen III  (cytosol)
   Genes: BT_0674 or BT_0343 Closed in the default model.

1865. Coproporphyrinogen oxidase (O2 required)
   Coproporphyrinogen III + 2 H+ + O2 → 2 CO2 + 2 H2O + Protoporphyrinogen_IX  (cytosol)
   Genes: BT_2168 Closed in the default model.

1866. protoporphyrinogen oxidase (aerobic), EC 1.3.3.4
   Protoporphyrinogen_IX + 1.5 O2 → 3 H2O + Protoporphyrin  (cytosol)
   Genes: lp_2377

1867. 5-keto-D-gluconate 5-reductase
   D-Gluconate + NAD+ ⇌ 5-Dehydro-D-gluconate + NADH + H+  (cytosol)
   Genes: BT_3232

1868. NADH peroxidase
   Hydrogen peroxide + NADH + H+ → NAD+ + 2 H2O  (cytosol)
   Genes: BT_2812 and BT_2811

1869. Tetraacyldisaccharide 4'kinase
   Lipid A Disaccharide + ATP → ADP + H+ + "2,3,2'3'-Tetrakis(beta-hydroxymyristoyl)-D-glucosaminyl-1,6-beta-D-glucosamine 1,4'-bisphosphate"  (cytosol)
   Genes: BT_1880

1870. L-alanyl-gamma-glutamate epimerase
   L-alanine-D-glutamate ⇌ L-alanine-L-glutamate  (cytosol)
   Genes: BT_1313

1871. L-alanyl-gamma-L-glutamate peptidase
   L-alanine-L-glutamate + H2O → L-Alanine + L-Glutamate  (cytosol)
   Genes: BT_1615 or BT_4045 Closed in the default model.

1872. 6-carboxyhexanoate-CoA ligase
   Pimelate + ATP + CoA → Pimeloyl-CoA + AMP + Diphosphate  (cytosol)
   Genes: BT_0684 or BT_1226 or BT_2154 or BT_2782 or BT_3550

1873. Fatty acid  CoA ligase  octadecynoate
   octadecadienoate (n-C18:2) + ATP + CoA → Octadecynoyl-CoA (n-C18:2CoA) + AMP + Diphosphate  (cytosol)
   Genes: BT_0684 or BT_1226 or BT_2154 or BT_2782 or BT_3550

1874. Phosphoserine phosphatase  D serine
   D-O-Phosphoserine + H2O → D-Serine + Phosphate  (cytosol)
   Genes: BT_0832

1875. D-serine dehydrogenase
   NADP+ + D-Serine → 2-Aminomalonate semialdehyde + H+ + NADPH  (cytosol)
   Genes: BT_0409 Closed in the default model.

1876. 1 4 alpha glucan branching enzyme
   "(1,4-alpha-D-Glucosyl)n" → Glycogen C6H10O5 + H2O  (cytosol)
   Genes: BT_0771

1877. L-allo-Threonine Aldolase
   L-Allo-threonine → Acetaldehyde + Glycine  (cytosol)
   Genes: BT_1815

1878. "Endoglucanase (beta-1,4 glc) (extracellular)"
   "Celluose (n=500 repeating units, beta-1,4 glc)" + 124 H2O → 125 Cellulose (n=4 repeating units)  (extracellular space)
   Genes: BT_0445

1879. N-acetylmuramate 6-phosphate hydrolase
   N-acetylmuramate 6-phosphate + H2O → D-Lactate + N-Acetyl-D-glucosamine 6-phosphate  (cytosol)
   Genes: BT_0133

1880. Rhamnulokinase
   L-Xylulose + ATP ⇌ L-Xylulose 1-phosphate + H+ + ADP  (cytosol)
   Genes: BT_3763

1881. Fucokinase
   L-Fucose + ATP → L-Fucose 1-phosphate + H+ + ADP  (cytosol)
   Genes: BT_2128

1882. fucose-1-phosphate guanylyltransferase
   L-Fucose 1-phosphate + GTP + H+ ⇌ Diphosphate + GDP-L-fucose  (cytosol)
   Genes: BT_2128

1883. GDP-4-oxo-L-fucose reductase
   GDP-4-oxo-L-fucose + H+ + NADPH ⇌ GDP-L-fucose + NADP+  (cytosol)
   Genes: BT_1225

1884. "1,4-beta-D-Glucan glucohydrolase"
   cellobiose + H2O → 2 D-Glucose  (cytosol)
   Genes: BT_1780 or BT_1872 or BT_4714 or BT_3567 or BT_3314 or BT_3009 or BT_2854 or BT_3300 or BT_1778

1885. Mannonate oxidoreductase
   D-Mannonate + NAD+ ⇌ D-Fructuronate + H+ + NADH  (cytosol)
   Genes: BT_0130 or BT_1433

1886. glucuronate isomerase (D-glucuronate)
   D-Glucuronate ⇌ D-Fructuronate  (cytosol)
   Genes: BT_0823

1887. L-fucose isomerase
   L-Fucose ⇌ L-fuculose  (cytosol)
   Genes: BT_1273

1888. L-fuculokinase
   L-fuculose + ATP → L-Fuculose 1-phosphate + H+ + ADP  (cytosol)
   Genes: BT_1275

1889. tagaturonate reductase
   D-Altronate + NAD+ ⇌ D-Tagaturonate + H+ + NADH  (cytosol)
   Genes: BT_0825

1890. glucuronate isomerase (D-galacturonate)
   D-Galacturonate ⇌ D-Tagaturonate  (cytosol)
   Genes: BT_0823

1891. mannose-1-phosphate guanylyltransferase (GDP) reversible
   H+ + GDP + D-Mannose 1-phosphate ⇌ GDP-D-mannose + Phosphate  (cytosol)
   Genes: BT_0558 or BT_1633 or BT_2781

1892. GDP-D-mannose dehydratase
   GDP-D-mannose ⇌ GDP-4-dehydro-6-deoxy-D-mannose + H2O  (cytosol)
   Genes: BT_1224

1893. GDP-L-fucose synthase
   GDP-4-dehydro-6-deoxy-D-mannose + NADPH + H+ → NADP+ + GDP-L-fucose  (cytosol)
   Genes: BT_1225

1894. GDP-4-dehydro-6-deoxy-D-mannose epimerase
   GDP-4-dehydro-6-deoxy-D-mannose → GDP-4-oxo-L-fucose  (cytosol)
   Genes: BT_1225 Closed in the default model.

1895. glycogen hydrolysis by samylases
   "glycogen (n=1500 repeat units) (glc alpha 1,4/6 glc)" + 1124 H2O → 750 D-Glucose + 375 Maltose  (extracellular space)
   Genes: BT_3698 and BT_3701 and BT_3702

1896. "alpha-glucosidase, extracellular"
   H2O + Maltose → 2 D-Glucose  (extracellular space)
   Genes: BT_3704 or BT_3703

1897. "alpha,alpha-trehalase"
   Trehalose + H2O → 2 D-Glucose  (extracellular space)

1898. D-mannonate hydrolyase
   D-Mannonate → 2-Dehydro-3-deoxy-D-gluconate + H2O  (cytosol)
   Genes: BT_0129 or BT_1432 or BT_0486

1899. 2-dehydro-3-deoxygluconokinase, EC 2.7.1.45
   2-Dehydro-3-deoxy-D-gluconate + ATP → 2-Dehydro-3-deoxy-D-gluconate 6-phosphate + ADP + H+  (cytosol)
   Genes: lp_0253

1900. 2-dehydro-3-deoxygluconate kinase
   ATP + 2-Dehydro-3-deoxy-D-gluconate ⇌ 2-Dehydro-3-deoxy-D-gluconate 6-phosphate + H+ + ADP  (cytosol)
   Genes: BT_0488

1901. 2-deoxy-D-gluconate 3-dehydrogenase
   NAD+ + 2-Dehydro-3-deoxy-D-gluconate ⇌ H+ + NADH + "2,5-Diketo-3-deoxy-D-gluconate"  (cytosol)
   Genes: BT_3232 or BT_1015

1902. 2-dehydro-3-deoxygluconokinase
   2-Dehydro-3-deoxy-D-gluconate + ATP → 2-Dehydro-3-deoxy-D-gluconate 6-phosphate + ADP + H+  (cytosol)
   Genes: BT_0488 Closed in the default model.

1903. xylose isomerase
   D-Xylose ⇌ D-Xylulose  (cytosol)
   Genes: BT_0793

1904. Xylulokinase
   ATP + D-Xylulose → ADP + H+ + D-Xylulose 5-phosphate  (cytosol)
   Genes: BT_4423 or BT_0792 or BT_0350

1905. altronate hydrolase
   D-Altronate → 2-Dehydro-3-deoxy-D-gluconate + H2O  (cytosol)
   Genes: BT_0486

1906. Phosphoglycolate phosphatase
   2-Phosphoglycolate + H2O → Glycolate + Phosphate  (cytosol)
   Genes: BT_4184 or BT_4315

1907. L-arabinose isomerase
   L-Arabinose ⇌ L-Ribulose  (cytosol)
   Genes: BT_0351 or BT_2909

1908. L-ribulokinase (L-ribulose)
   L-Ribulose + ATP → L-Ribulose 5-phosphate + H+ + ADP  (cytosol)
   Genes: BT_0350

1909. N-acetylglucosamine kinase
   N-Acetyl-D-glucosamine + ATP → N-Acetyl-D-glucosamine 6-phosphate + ADP + H+  (cytosol)
   Genes: BT_4654

1910. hexokinase (D-glucosamine:ATP)
   D-Glucosamine + ATP → H+ + ADP + D-Glucosamine 6-phosphate  (cytosol)
   Genes: BT_2430

1911. N-acetylgalactosamine kinase (6-phosphate)
   N-Acetyl-D-galactosamine + ATP → H+ + ADP + N-acetylgalactosamine 6-phosphate  (cytosol)

1912. N-acetylgalactosamine-6-phosphate amidohydrolase
   N-acetylgalactosamine 6-phosphate + H2O → D-galactosamine-6-phosphate + Acetate  (cytosol)
   Genes: (BT_0675 and BT_0676) or BT_3588

1913. Galactosamine-6-phosphate deaminase
   H2O + D-galactosamine-6-phosphate → Ammonium + D-Tagatose 6-phosphate  (cytosol)

1914. Phosphofructokinase
   D-Tagatose 6-phosphate + ATP → "D-Tagatose 1,6-biphosphate" + ADP + H+  (cytosol)
   Genes: BT_1102 or BT_2062 or BT_3356

1915. hexokinase (D-galactosamine:ATP)
   D-Galactosamine + ATP → H+ + ADP + D-galactosamine-6-phosphate  (cytosol)

1916. acetylornithine deacetylase
   N2-Acetyl-L-ornithine + H2O → Acetate + Ornithine  (cytosol)
   Genes: BT_3549

1917. methylthioadenosine nucleosidase
   5-Methylthioadenosine + H2O → 5-Methylthio-D-ribose + Adenine  (cytosol)
   Genes: BT_4451

1918. Bile acid hydrolase (glycocholate)
   glycocholate + H2O → H+ + Cholate + Glycine  (cytosol)
   Genes: BT_1259 or BT_2086

1919. 7-alpha-hydroxysteroid dehydrogenase
   Cholate + NAD+ ⇌ "3alpha,12alpha-Dihydroxy-7-oxo-5beta-cholanate" + H+ + NADH  (cytosol)
   Genes: BT_1911

1920. Bile acid hydrolase (taurocholate)
   taurocholic acid + H2O → Taurine + H+ + Cholate  (cytosol)
   Genes: BT_1259 or BT_2086

1921. Butyrate kinase
   Butyrate (n-C4:0) + ATP → Butanoyl phosphate + ADP  (cytosol)
   Genes: BT_2552

1922. Phosphate butyryltransferase
   Butanoyl-CoA + Phosphate ⇌ Butanoyl phosphate + CoA  (cytosol)
   Genes: BT_2551

1923. N-acetylmuramoyl-L-alanine amidase
   N-Acetyl-D-muramoyl-L-alanine + H2O → N-Acetyl-D-muramoate + L-Alanine  (cytosol)
   Genes: BT_1991 or BT_2027 or BT_2141 or BT_3200 or BT_4736 or BT_0706 or BT_1168 or BT_1519 or BT_1641 or BT_1706 or BT_4031

1924. polyphosphate kinase
   ATP + Diphosphate → Inorganic triphosphate + ADP  (cytosol)
   Genes: BT_2019 or BT_0541

1925. NADH dehydrogenase (ubiquinone-8 )
   H+ + NADH + Ubiquinone-8 → NAD+ + Ubiquinol-8  (cytosol)
   Genes: BT_1537

1926. GTP diphosphokinase
   ATP + GTP → Guanosine 3-diphosphate 5-triphosphate + AMP + H+  (cytosol)
   Genes: BT_0700 or BT_3998

1927. GTP cyclohydrolase I
   GTP + H2O → 2-Amino-4-hydroxy-6-(erythro-1,2,3-trihydroxypropyl)dihydropteridine triphosphate + Formate + H+  (cytosol)
   Genes: BT_3931

1928. GTP cyclohydrolase II
   GTP + 3 H2O → 2 5 Diamino 6 hydroxy 4 5 phosphoribosylamino pyrimidine + Formate + 2 H+ + Diphosphate  (cytosol)
   Genes: BT_2416

1929. NAD diphosphatase
   H2O + NAD+ → NMN + AMP + 2 H+  (cytosol)
   Genes: BT_1544

1930. Nicotinamide ribonucleotide phosphohydrolase, EC 3.1.3.5
   NMN + H2O → N_Ribosylnicotinamide + Phosphate  (cytosol)
   Genes: lp_2237

1931. ATP N ribosylnicotinamide 5 phosphotransferase, EC 2.7.1.22
   ATP + N_Ribosylnicotinamide ⇌ ADP + H+ + NMN  (cytosol)
   Genes: lp_2031

1932. ATP nicotinamide nucleotide adenylyltransferase, EC 2.7.7.1
   ATP + H+ + NMN → NAD+ + Diphosphate  (cytosol)
   Genes: lp_1530

1933. Nicotinamide ribonucleotide phosphohydrolase
   H2O + NMN → Phosphate + N_Ribosylnicotinamide  (cytosol)
   Genes: BT_1236 or (BT_2440 and BT_2441)

1934. Nicotinamide-nucleotide adenylyltransferase
   ATP + H+ + NMN → NAD+ + Diphosphate  (cytosol)
   Genes: BT_2747 or BT_4049 Closed in the default model.

1935. fatty-acid--CoA ligase (octadecenoate)
   octadecenoate (n-C18:1) + ATP + CoA ⇌ Octadecenoyl-CoA (n-C18:1CoA) + AMP + Diphosphate  (cytosol)
   Genes: BT_0684 or BT_1226 or BT_2154 or BT_2782 or BT_3550

1936. Glycerophosphodiester phosphodiesterase (Glycerophosphocholine)
   sn-Glycero-3-phosphocholine + H2O → Choline + sn-Glycerol 3-phosphate + H+  (cytosol)
   Genes: BT_0442 or BT_0550 or BT_0195 or BT_3162 or BT_4727

1937. Glycerophosphodiester phosphodiesterase (Glycerophosphoglycerol)
   Glycerophosphoglycerol + H2O → H+ + Glycerol + sn-Glycerol 3-phosphate  (cytosol)
   Genes: BT_0442 or BT_0550 or BT_0195 or BT_3162 or BT_4727

1938. Glycerophosphodiester phosphodiesterase (Glycerophosphoethanolamine)
   sn-Glycero-3-phosphoethanolamine + H2O → Ethanolamine + H+ + sn-Glycerol 3-phosphate  (cytosol)
   Genes: BT_0442 or BT_0550 or BT_0195 or BT_3162 or BT_4727

1939. glycerate dehydrogenase
   hpyr + H+ + NADH ⇌ (R)-Glycerate + NAD+  (cytosol)
   Genes: BT_1207

1940. glycerate kinase
   ATP + (R)-Glycerate → 3-Phospho-D-glycerate + ADP + H+  (cytosol)
   Genes: BT_1437

1941. Glycerate kinase
   ATP + (R)-Glycerate → D-Glycerate 2-phosphate + ADP + H+  (cytosol)
   Genes: BT_1437 Closed in the default model.

1942. Choline sulfate sulfohydrolase
   H2O + Choline sulfate → Choline + Sulfate + H+  (cytosol)
   Genes: BT_1918 or BT_3349

1943. sulfate adenylyltransferase, EC 2.7.7.4
   Sulfate + ATP + H+ → Diphosphate + Adenosine 5-phosphosulfate  (cytosol)
   Genes: lp_1378

1944. adenylyl-sulfate kinase, EC 2.7.1.25
   Adenosine 5-phosphosulfate + ATP → 3-Phosphoadenylyl sulfate + ADP + H+  (cytosol)
   Genes: lp_1379

1945. adenylyl-sulfate kinase
   Adenosine 5-phosphosulfate + ATP → ADP + H+ + 3-Phosphoadenylyl sulfate  (cytosol)
   Genes: BT_0413

1946. Sulfate adenyltransferase
   Sulfate + ATP + GTP + H2O → Adenosine 5-phosphosulfate + GDP + Phosphate + Diphosphate  (cytosol)
   Genes: BT_0414 and BT_0415

1947. sulfate adenylyltransferase
   ATP + H+ + Sulfate → Adenosine 5-phosphosulfate + Diphosphate  (cytosol)
   Genes: BT_0414 and BT_0415

1948. "Heparin Lyase I, extracellular"
   2 H2O + heparan sulfate proteoglycan → 2 H+ + "Glucosamine 2,6-sulfate" + "Product 1 HEPARL1_e, IdoA-GlcN2,6diS-GlcA-GlcN2,3,6triS" + "Product 2 HEPARL1_e, IdoA2S-GlcN2,6diS-IdoA2S-GlcNAc3S-GlcA-Gal-Gal-Xyl-L-Ser (protein)"  (extracellular space)
   Genes: BT_4675

1949. "N-sulfoglucosamine sulfohydrolase, heparin degradation"
   2 H2O + "Glucosamine 2,6-sulfate" → H+ + 2 Sulfate + gam  (extracellular space)
   Genes: (BT_1624 and BT_0238) or (BT_3796 and BT_0238)

1950. "Iduronidase, heparin degradation"
   H2O + "Product 1 HEPARL1_e, IdoA-GlcN2,6diS-GlcA-GlcN2,3,6triS" → "Product IDOURASE_HS1, GlcN2,6diS-GlcA-GlcN2,3,6triS" + L-Iduronate  (extracellular space)

1951. "N-acetylglucosamine-6-sulfatase, heparin degradation"
   2 H2O + "Product IDOURASE_HS1, GlcN2,6diS-GlcA-GlcN2,3,6triS" → 2 H+ + "Product AS6TASE_HS1, GlcN2S-GlcA-GlcN2,3diS" + 2 Sulfate  (extracellular space)
   Genes: BT_4656 and BT_0238

1952. "N-acetylglucosamine-3-sulfatase, heparin degradation"
   H2O + "Product AS6TASE_HS1, GlcN2S-GlcA-GlcN2,3diS" → H+ + "Product AS3TASE_HS1, GlcN2S-GlcA-GlcN2S" + Sulfate  (extracellular space)

1953. "N-sulfoglucosamine sulfohydrolase, heparin degradation"
   2 H2O + "Product AS3TASE_HS1, GlcN2S-GlcA-GlcN2S" → 2 H+ + 2 Sulfate + "Product GAM2STASE_HS2, GlcN-GlcA-GlcN"  (extracellular space)
   Genes: (BT_1624 and BT_0238) or (BT_3796 and BT_0238)

1954. "Alpha-N-acetylglucosaminidase, heparin degradation"
   2 H2O + 2 H+ + "Product GAM2STASE_HS2, GlcN-GlcA-GlcN" → 2 N-Acetyl-D-glucosamine + D-Glucuronate  (extracellular space)
   Genes: BT_0438 or BT_3590 or BT_4359

1955. "Iduronate 2-sulfatase, heparin degradation"
   2 H2O + "Product 2 HEPARL1_e, IdoA2S-GlcN2,6diS-IdoA2S-GlcNAc3S-GlcA-Gal-Gal-Xyl-L-Ser (protein)" → 4 H+ + 2 Sulfate + "Product IS2TASE_HS1, IdoA-GlcN2,6diS-IdoA-GlcNAc3S-GlcA-Gal-Gal-Xyl-L-Ser (protein)"  (extracellular space)
   Genes: (BT_0238 and BT_0756) or (BT_0238 and BT_2914)

1956. "Iduronidase, heparin degradation"
   H2O + "Product IS2TASE_HS1, IdoA-GlcN2,6diS-IdoA-GlcNAc3S-GlcA-Gal-Gal-Xyl-L-Ser (protein)" → "Product IDOURASE_HS2, GlcN2,6diS-IdoA-GlcNAc3S-GlcA-Gal-Gal-Xyl-L-Ser (protein)" + L-Iduronate  (extracellular space)

1957. "N-acetylglucosamine-6-sulfatase, heparin degradation"
   H2O + "Product IDOURASE_HS2, GlcN2,6diS-IdoA-GlcNAc3S-GlcA-Gal-Gal-Xyl-L-Ser (protein)" → H+ + Sulfate + "Product AS6TASE_HS2, GlcN2S-IdoA-GlcNAc3S-GlcA-Gal-Gal-Xyl-L-Ser (protein)"  (extracellular space)
   Genes: BT_4656 and BT_0238

1958. "N-acetylglucosamine-3-sulfatase, heparin degradation"
   H2O + "Product AS6TASE_HS2, GlcN2S-IdoA-GlcNAc3S-GlcA-Gal-Gal-Xyl-L-Ser (protein)" → H+ + Sulfate + "Product AS3TASE_HS2, GlcN2S-IdoA-GlcNAc-GlcA-Gal-Gal-Xyl-L-Ser(protein)"  (extracellular space)

1959. "N-sulfoglucosamine sulfohydrolase, heparin degradation"
   H2O + "Product AS3TASE_HS2, GlcN2S-IdoA-GlcNAc-GlcA-Gal-Gal-Xyl-L-Ser(protein)" → H+ + Sulfate + "Product GAM2STASE_HS3, GlcN-IdoA-GlcNAc-GlcA-Gal-Gal-Xyl-L-Ser (protein)"  (extracellular space)
   Genes: (BT_1624 and BT_0238) or (BT_3796 and BT_0238)

1960. "Alpha-N-acetylglucosaminidase, heparin degradation"
   H2O + H+ + "Product GAM2STASE_HS3, GlcN-IdoA-GlcNAc-GlcA-Gal-Gal-Xyl-L-Ser (protein)" → gam + "Product GLCNACASE_HS2, GlcA-GlcNAc-IdoA-Gal-Gal-Xyl-L-Ser(protein)"  (extracellular space)
   Genes: BT_0438 or BT_3590 or BT_4359

1961. "Beta-glucuronidase, heparin degradation"
   H2O + "Product GLCNACASE_HS2, GlcA-GlcNAc-IdoA-Gal-Gal-Xyl-L-Ser(protein)" → D-Glucuronate + "Product GLCAASE_HS, GlcNAc-IdoA-Gal-Gal-Xyl-L-Ser (protein)"  (extracellular space)
   Genes: BT_3292 or BT_4151

1962. "Alpha-N-acetylglucosaminidase, heparin degradation"
   H2O + "Product GLCAASE_HS, GlcNAc-IdoA-Gal-Gal-Xyl-L-Ser (protein)" → N-Acetyl-D-glucosamine + "Product GLCNACASE_HS3, IdoA-Gal-Gal-Xyl-L-Ser (protein)"  (extracellular space)
   Genes: BT_0438 or BT_3590 or BT_4359

1963. "Iduronidase, heparin degradation"
   H2O + "Product GLCNACASE_HS3, IdoA-Gal-Gal-Xyl-L-Ser (protein)" → "Product IDOURASE_HS3, Gal-Gal-Xyl-L-Ser (protein)" + L-Iduronate  (extracellular space)

1964. "Extracellular beta-galactosidase, heparin degradation"
   2 H2O + "Product IDOURASE_HS3, Gal-Gal-Xyl-L-Ser (protein)" → 2 gal + "Undegradable product GALASE_HS, Xyl-L-Ser (protein)"  (extracellular space)
   Genes: BT_0290 or BT_0461 or BT_0757 or BT_0983 or BT_0992 or BT_0993 or BT_0996 or BT_1626 or BT_2190 or BT_2680 or BT_2922 or BT_2969 or BT_3092 or BT_3114 or BT_3179 or BT_3293 or BT_3340 or BT_3513 or BT_3654 or BT_4050 or BT_4152 or BT_4156 or BT_4160 or BT_4181 or BT_4241 or BT_4667 or BT_4684

1965. "Arabinan degradation, extracellular"
   100 H2O + "Arabinan, polymer of 1,5-a-L-linked arabinofuranose units substituted by 1,3 or 1,2 linked branches, MW ~ 15000 Da (REF: www.megazyme.com).Contains Arabinose: Galactose: Rhamnose: Galacturonic acid = 97: 0.4: 0.1: 2.1. -> 97 arab-L, 1 gal, 1 rmn, 2 galur" ⇌ 97 L-Arabinose + gal + rmn + 2 D-Galacturonate  (extracellular space)
   Genes: (BT_0360 or BT_0367 or BT_0368 or BT_0369) and (BT_4152 or BT_4667 or BT_4668) and (BT_4153 or BT_4170) and (BT_4175 or BT_4176) and ((BT_0361 and BT_0362) or (BT_4164 and BT_4165) or (BT_0363 and BT_0364) or (BT_4670 and BT_4671) or (BT_3680 and BT_3681))

1966. "beta-glucuronidase, hyaluronan degradation"
   H2O + hyaluronan → D-Glucuronate + hyaluronan degradation product 1  (extracellular space)
   Genes: BT_3292 or BT_4151

1967. "beta-N-acetylhexosaminidase, hyaluronan degradation"
   H2O + hyaluronan degradation product 1 → N-Acetyl-D-glucosamine + "hyaluronan biosynthesis, precursor 1"  (extracellular space)
   Genes: BT_4394 or BT_4395 or BT_4337 or BT_3598 or BT_1627 or BT_3868 or BT_0459 or BT_0460 or BT_0506 or BT_4681 or BT_1621 or BT_3178 or BT_0456 or BT_1051 or BT_2459

1968. "beta-glucuronidase, hyaluronan degradation"
   2 H2O + "hyaluronan biosynthesis, precursor 1" → N-Acetyl-D-glucosamine + D-Glucuronate  (extracellular space)
   Genes: BT_3292 or BT_4151

1969. "Chondroitin sulfate lyase ABC, CS_B"
   2 H2O + chondroitin sulfate B / dermatan sulfate (IdoA2S-GalNAc4S) proteoglycan → Dimer GalNAc4S-GlcA + Dimer GalNAc4S-IdoA2S + "Not degradable product CSABCPASE_A/B, Gal4S-Gal-Xyl-L-Ser-protein"  (extracellular space)
   Genes: BT_3331 and BT_3332 and BT_3348

1970. chondro-4-sulfatase
   H2O + Dimer GalNAc4S-GlcA → H+ + Sulfate + Dimer GalNAc-GlcA  (extracellular space)
   Genes: (BT_0238 and BT_3095) or (BT_0238 and BT_3051) or (BT_0238 and BT_3177)

1971. beta-glucuronidase/ chondroitinase
   H2O + Dimer GalNAc-GlcA → N-Acetyl-D-galactosamine + D-Glucuronate  (extracellular space)
   Genes: BT_3292 or BT_4151 or BT_3324 or BT_3350

1972. chondro-4-sulfatase
   H2O + Dimer GalNAc4S-IdoA2S → H+ + Sulfate + Dimer GalNAc-IdoA2S  (extracellular space)
   Genes: (BT_0238 and BT_3095) or (BT_0238 and BT_3051) or (BT_0238 and BT_3177)

1973. Iduronate 2-sulfatase
   H2O + Dimer GalNAc-IdoA2S → H+ + Sulfate + Dimer GalNAc-IdoA  (extracellular space)
   Genes: (BT_0238 and BT_0756) or (BT_0238 and BT_2914)

1974. L-iduronidase
   H2O + Dimer GalNAc-IdoA → N-Acetyl-D-galactosamine + L-Iduronate  (extracellular space)

1975. "Chondroitin sulfate lyase ABC, CS_C"
   2 H2O + chondroitin sulfate C (GalNAc6S-GlcA) proteoglycan → 2 Dimer GalNAc6S-GlcA + "Not degradable product CSABCPASE_C, Gal6S-Gal-Xyl-L-Ser-protein"  (extracellular space)
   Genes: BT_3331 and BT_3332 and BT_3348